NAD metabolism in Pseudomonas putida DOT T1E
Subsystem of AGORA2 Pseudomonas putida DOT T1E, a genome-scale metabolic model of Pseudomonas putida DOT T1E, version 2.01. It holds 16 reactions and 17 genes.
Reactions are grouped by the subsystem they have in other AGORA2 strains.

1. L-aspartate oxidase (ASPO1), EC 1.4.3.16
   L-aspartate + H2O + O2 → Hydrogen peroxide + Ammonium + Oxaloacetate  (cytoplasm)
   Genes: T1E_RS01435

2. L-aspartate oxidase (ASPO5), EC 1.4.3.16
   L-aspartate + Fumarate → H+ + Iminoaspartate + Succinate  (cytoplasm)

3. quinolinate synthase (QULNS), EC 4.1.99.-
   Dihydroxyacetone phosphate + Iminoaspartate → 2 H2O + phosphate + quinolinate(2-)  (cytoplasm)
   Genes: 1196325.3.5701.peg

4. Nicotinate-Nucleotide Diphosphorylase (Carboxylating) (NNDPR), EC 2.4.2.19
   2 H+ + 5-Phospho-alpha-D-ribose 1-diphosphate + quinolinate(2-) → CO2 + Nicotinate D-ribonucleotide + Diphosphate  (cytoplasm)
   Genes: 1196325.3.2089.peg

5. Nicotinate-Nucleotide Adenylyltransferase (NNATr), EC 2.7.7.1, 2.7.7.18
   ATP + H+ + Nicotinate D-ribonucleotide → Deamino-NAD+ + Diphosphate  (cytoplasm)
   Genes: 1196325.3.3651_4.peg

6. NAD synthase (nh3) (NADS1), EC 6.3.1.5, 6.3.5.1
   ATP + Deamino-NAD+ + Ammonium → AMP + H+ + NAD+ + Diphosphate  (cytoplasm)
   Genes: 1196325.3.2610.peg

7. Nicotinate-nucleotide dimethylbenzimidazole phosphoribosyltransferase (NNDMBRT), EC 2.4.2.21
   5,6-Dimethylbenzimidazole + Nicotinate D-ribonucleotide → N1-(5-Phospho-alpha-D-ribosyl)-5,6-dimethylbenzimidazole + H+ + Nicotinate  (cytoplasm)
   Genes: T1E_RS18520

8. NAPRTase (NAPRT), EC 2.4.2.11
   H+ + Nicotinate + 5-Phospho-alpha-D-ribose 1-diphosphate → Nicotinate D-ribonucleotide + Diphosphate  (cytoplasm)
   Genes: T1E_RS13365

9. Nicotinate D-Ribonucleotide Phosphohydrolase (NT5C), EC 3.1.3.-, 3.1.3.5
   H2O + Nicotinate D-ribonucleotide → Nicotinate D-ribonucleoside + phosphate  (cytoplasm)
   Genes: T1E_RS01375 or T1E_RS17240

10. nucleotide phosphatase (NP1_r), EC 2.4.2.1
   H+ + Nicotinate + alpha-D-Ribose 1-phosphate ⇌ Nicotinate D-ribonucleoside + phosphate  (cytoplasm)
   Genes: T1E_RS22690

11. L-aspartate oxidase (ASPO6), EC 1.4.3.16
   L-aspartate + O2 → Hydrogen peroxide + H+ + Iminoaspartate  (cytoplasm)
   Genes: 1196325.3.285.peg

12. NAD Kinase (NADK), EC 2.7.1.23
   ATP + NAD+ → ADP + H+ + NADP+  (cytoplasm)
   Genes: T1E_RS18130

13. NAD kinase (dTTP) (NADK2), EC 2.7.1.23
   dTTP + NAD+ → dTDP + H+ + NADP+  (cytoplasm)
   Genes: T1E_RS18130

14. NMN phosphatase (NMNPH), EC 3.1.3.2
   ADP + H+ + NMN → ATP + N-Ribosylnicotinamide  (cytoplasm)
   Genes: T1E_RS23010

15. Purine-Nucleoside Phosphorylase (PNP), EC 2.4.2.-, 2.4.2.1
   phosphate + N-Ribosylnicotinamide ⇌ H+ + Nicotinamide + alpha-D-Ribose 1-phosphate  (cytoplasm)
   Genes: T1E_RS22690

16. NAD(P) transhydrogenase (B-specific) (THD1), EC 1.6.1.1
   NAD+ + NADPH ⇌ NADH + NADP+  (cytoplasm)
   Genes: T1E_RS06305 or T1E_RS02910 or T1E_RS02915 or T1E_RS02905